One subsystem of blankName (saracardoso/Metabolic_Models), a genome-scale metabolic model of Homo sapiens: 4034 reactions and 586 genes (part 17 of 20).

- 3,4-dihydroxyphenylacetate [cytosol] ⇌ 3,4-dihydroxyphenylacetate [extracellular]. (3, 4-Dihydroxyphenyl)Acetate (Dopac) Transport, Cytosol, encoded by SLC22A8 or SLC22A6. PMID 14737013.
- 3,4-dihydroxymandelate [cytosol] ⇌ 3,4-dihydroxymandelate [extracellular]. 3, 4-Dihydroxymandelate Transport, Cytosol, encoded by SLC22A8 or SLC22A6. PMID 14737013.
- 5-methoxytryptophol [cytosol] ⇌ 5-methoxytryptophol [extracellular]. 5-Methoxytryptophol Transport, Cytosol, encoded by SLC22A8 or SLC22A6. PMID 14737013.
- isobutyrylglycine [mitochondria] → isobutyrylglycine [cytosol]. Transport of Isobutyrylglycine into Cytosol, no gene assigned. PMID 20836999. Closed in the default model.
- isobutyrylglycine [cytosol] → isobutyrylglycine [extracellular]. Transport of Isobutyrylglycine into Extracellular Space (EC 3.1.2.2), no gene assigned. PMID 20836999. Closed in the default model.
- N-acetyl-L-cysteine [mitochondria] ⇌ N-acetyl-L-cysteine [cytosol]. Transport of N-Acetyl-L-Cysteine into Cytosol, no gene assigned.
- N-acetyl-L-cysteine [cytosol] ⇌ N-acetyl-L-cysteine [extracellular]. Transport of N-Acetyl-L-Cysteine into Extracellular Space, no gene assigned.
- 4-coumarate [mitochondria] → 4-coumarate [cytosol]. Transport of Trans-4-Coumarate, Mitochondrial, no gene assigned. Closed in the default model.
- 4-hydroxybenzoate [cytosol] → 4-hydroxybenzoate [extracellular]. Transport of 4-Hydroxybenzoate, Extracellular Space, no gene assigned.
- succinate semialdehyde [mitochondria] → succinate semialdehyde [cytosol]. Transport of Succinic Semialdehyde, Mitochondrial, no gene assigned. Closed in the default model.
- succinate semialdehyde [cytosol] → succinate semialdehyde [extracellular]. Transport of Succinic Semialdehyde, Extracellular Space (EC 3.1.2.2), no gene assigned. Closed in the default model.
- 15(R)-HEPE [endoplasmic reticulum] + ATP [endoplasmic reticulum] + H2O [endoplasmic reticulum] → 15(R)-HEPE [cytosol] + ADP [endoplasmic reticulum] + H+ [endoplasmic reticulum] + Pi [endoplasmic reticulum]. Transport of 15(R)-HEPE, Endoplasmatic Reticulum, Active Transport, no gene assigned. PMID 24653705, 9831619, 5555776, 23104810. Closed in the default model.
- 15(R)-HEPE [cytosol] + ATP [cytosol] + H2O [cytosol] → ADP [cytosol] + H+ [cytosol] + Pi [cytosol] + 15(R)-HEPE [extracellular]. Transport of 15(R)-HEPE, Extracellular Space, Active Transport (EC 3.1.2.2), no gene assigned. PMID 24653705, 9831619, 5555776, 23104810.
- ecgonine-methyl ester [endoplasmic reticulum] → ecgonine-methyl ester [cytosol]. Transport of Succinic Semialdehyde, Mitochondrial, no gene assigned. Closed in the default model.
- ecgonine-methyl ester [cytosol] ⇌ ecgonine-methyl ester [extracellular]. Transport of Succinic Semialdehyde, Extracellular Space, no gene assigned.
- 12-hydroxy-arachidonate [endoplasmic reticulum] + ATP [endoplasmic reticulum] + H2O [endoplasmic reticulum] → ADP [endoplasmic reticulum] + H+ [endoplasmic reticulum] + Pi [endoplasmic reticulum] + 12-hydroxy-arachidonate [cytosol]. Transport of 12 Hydroxy Arachidonic Acid, Endoplasmatic Reticulum, Active Transport, no gene assigned. PMID 9831619, 5555776, 23104810.
- ATP [cytosol] + H2O [cytosol] + 12-hydroxy-arachidonate [cytosol] → ADP [cytosol] + H+ [cytosol] + Pi [cytosol] + 12-hydroxy-arachidonate [extracellular]. Transport of 12 Hydroxy Arachidonic Acid, Extracellular Space, Active Transport, no gene assigned. PMID 9831619, 5555776, 23104810.
- 18-hydroxy-arachidonate [endoplasmic reticulum] + ATP [endoplasmic reticulum] + H2O [endoplasmic reticulum] → ADP [endoplasmic reticulum] + H+ [endoplasmic reticulum] + Pi [endoplasmic reticulum] + 18-hydroxy-arachidonate [cytosol]. Transport of 18 Hydroxy Arachidonic Acid, Endoplasmatic Reticulum, Active Transport, no gene assigned. PMID 9831619, 5555776, 23104810.
- ATP [cytosol] + H2O [cytosol] + 18-hydroxy-arachidonate [cytosol] → ADP [cytosol] + H+ [cytosol] + Pi [cytosol] + 18-hydroxy-arachidonate [extracellular]. Transport of 18 Hydroxy Arachidonic Acid, Extracellular Space, Active Transport, no gene assigned. PMID 9831619, 5555776, 23104810.
- squalene [endoplasmic reticulum] → squalene [cytosol]. Transport of Squalene, Endoplasmatic Reticulum, within Chylomicron, no gene assigned. PMID 10998465. Closed in the default model.
- squalene [cytosol] → squalene [extracellular]. Transport of Squalene, Extracellular Space, within Chylomicron, no gene assigned. PMID 10998465.
- 5-guanidino-2-oxopentanoate [peroxisome] ⇌ 5-guanidino-2-oxopentanoate [cytosol]. Transport of 5-Guanidino-2-Oxopentanoic Acid, Peroxisomal, no gene assigned.
- 5-guanidino-2-oxopentanoate [cytosol] ⇌ 5-guanidino-2-oxopentanoate [extracellular]. Transport of 5-Guanidino-2-Oxopentanoic Acid, Extracellular, no gene assigned.
- ATP [cytosol] + dehydroepiandrosterone [cytosol] + H2O [cytosol] → ADP [cytosol] + H+ [cytosol] + Pi [cytosol] + dehydroepiandrosterone [extracellular]. Transport of 3Beta-Hydroxyandrost-5-En-17-One, no gene assigned. PMID 15448171.
- 16alpha-hydroxydehydroepiandrosterone [endoplasmic reticulum] + ATP [cytosol] + H2O [cytosol] → ADP [cytosol] + H+ [cytosol] + Pi [cytosol] + 16alpha-hydroxydehydroepiandrosterone [cytosol]. Transport of 16Alpha-Hydroxydehydroepiandrosterone, Endoplasmatic Reticulum, no gene assigned. PMID 15290871.
- ATP [cytosol] + H2O [cytosol] + 16alpha-hydroxydehydroepiandrosterone [cytosol] → ADP [cytosol] + H+ [cytosol] + Pi [cytosol] + 16alpha-hydroxydehydroepiandrosterone [extracellular]. Transport of 16Alpha-Hydroxydehydroepiandrosterone, Extracellular, encoded by ABCB1. PMID 15290871.
- 5alpha-androstane-3,17-dione [endoplasmic reticulum] + ATP [cytosol] + H2O [cytosol] → 5alpha-androstane-3,17-dione [cytosol] + ADP [cytosol] + H+ [cytosol] + Pi [cytosol]. Transport of 5Alpha-Androstane-3, 17-Dione, Endoplasmatic Reticulum, no gene assigned. PMID 15290871. Closed in the default model.
- 5alpha-androstane-3,17-dione [cytosol] + ATP [cytosol] + H2O [cytosol] → ADP [cytosol] + H+ [cytosol] + Pi [cytosol] + 5alpha-androstane-3,17-dione [extracellular]. Transport of 5Alpha-Androstane-3, 17-Dione, Extracellular, encoded by ABCB1. PMID 15290871.
- ATP [cytosol] + estrone [cytosol] + H2O [cytosol] → ADP [cytosol] + H+ [cytosol] + Pi [cytosol] + estrone [extracellular]. Transport of Estrone, Extracellular, no gene assigned. PMID 15290871, 11105986.
- 2-hydroxyestrone [cytosol] + ATP [cytosol] + H2O [cytosol] → ADP [cytosol] + H+ [cytosol] + Pi [cytosol] + 2-hydroxyestrone [extracellular]. Transport of 2-Hydroxyestrone, Extracellular, no gene assigned. PMID 15290871, 11105986.
- cholesterol-ester-palm [endoplasmic reticulum] → cholesterol-ester-palm [cytosol]. Transport of Cholesterol-Ester-Palm, Endoplasmatic Reticulum, within Lipoproteins, no gene assigned. PMID 10998465. Closed in the default model.
- cholesterol-ester-palm [cytosol] → cholesterol-ester-palm [extracellular]. Transport of Cholesterol-Ester-Palm, Extracellular Space, within Lipoproteins, no gene assigned. PMID 10998465. Closed in the default model.
- 24-hydroxycholesterol [endoplasmic reticulum] → 24-hydroxycholesterol [cytosol]. Transport of (24S)-24-Hydroxycholesterol, Endoplasmatic Reticulum, within Lipoproteins, no gene assigned. PMID 10998465. Closed in the default model.
- 24-hydroxycholesterol [cytosol] → 24-hydroxycholesterol [extracellular]. Transport of (24S)-24-Hydroxycholesterol, Extracellular Space, within Lipoproteins, no gene assigned. PMID 10998465.
- 25-hydroxycholesterol [endoplasmic reticulum] → 25-hydroxycholesterol [cytosol]. Transport of 25-Hydroxycholesterol, Endoplasmatic Reticulum, within Lipoproteins, no gene assigned. PMID 10998465.
- 25-hydroxycholesterol [cytosol] → 25-hydroxycholesterol [extracellular]. Transport of 25-Hydroxycholesterol, Extracellular Space, within Lipoproteins, no gene assigned. PMID 10998465.
- desmosterol [endoplasmic reticulum] → desmosterol [cytosol]. Transport of Desmosterol, Endoplasmatic Reticulum, within Lipoproteins, no gene assigned. PMID 10998465. Closed in the default model.
- desmosterol [cytosol] → desmosterol [extracellular]. Transport of Desmosterol, Extracellular Space, within Lipoproteins, no gene assigned. PMID 10998465.
- 3-iodo-L-tyrosine [cytosol] + Na+ [extracellular] ⇌ Na+ [cytosol] + 3-iodo-L-tyrosine [extracellular]. Transport of 3-Iodo-L-Tyrosine, no gene assigned.
- 3,5-diiodo-L-tyrosine [cytosol] + Na+ [extracellular] ⇌ Na+ [cytosol] + 3,5-diiodo-L-tyrosine [extracellular]. Transport of 3, 5-Diiodo-L-Tyrosine, no gene assigned.
- 13-cis-retinoate [cytosol] ⇌ 13-cis-retinoate [extracellular]. Transport of 13-Cis-Retinoate, no gene assigned.
- 9-cis-retinoate [cytosol] ⇌ 9-cis-retinoate [extracellular]. Transport of 9-Cis-Retinoate, no gene assigned.
- 2,5-dihydroxybenzoate [cytosol] ⇌ 2,5-dihydroxybenzoate [extracellular]. 2, 5-Dihydroxybenzoate Diffusion, Cytosol, no gene assigned.
- formyl-N-acetyl-5-methoxykynurenamine [cytosol] ⇌ formyl-N-acetyl-5-methoxykynurenamine [extracellular]. Formyl-N-Acetyl-5-Methoxykynurenamine Diffusion, Cytosol, no gene assigned.
- peroxynitrite [cytosol] ⇌ peroxynitrite [extracellular]. Peroxynitrite Diffusion, Cytosol, no gene assigned. PMID 19267456.
- homocysteine-thiolactone [cytosol] ⇌ homocysteine-thiolactone [extracellular]. Transport of HomocysteineThiolactone, no gene assigned. PMID 22406444.
- ATP [cytosol] + gamma-glutamyl-cysteine [cytosol] + H2O [cytosol] → ADP [cytosol] + H+ [cytosol] + Pi [cytosol] + gamma-glutamyl-cysteine [extracellular]. Transport (ATP-Dependent) into Extracellular Space, no gene assigned. PMID 12897433.
- melatonin [cytosol] → melatonin [extracellular]. Melatonin Diffusion, Cytosol, no gene assigned. PMID 15649735.
- 6-hydroxymelatonin [cytosol] → 6-hydroxymelatonin [extracellular]. 6-Hydroxymelatonin Diffusion, Cytosol, no gene assigned.
- picolinic acid [cytosol] ⇌ picolinic acid [extracellular]. Assumed Passive Diffusion into Extracellular Space, no gene assigned.
- uroporphyrin I [cytosol] ⇌ uroporphyrin I [extracellular]. Assumed Passive Diffusion into Extracellular Space, no gene assigned.
- porphobilinogen [cytosol] ⇌ porphobilinogen [extracellular]. Assumed Passive Diffusion into Extracellular Space, no gene assigned.
- propane-1,2-diol [cytosol] ⇌ propane-1,2-diol [extracellular]. Assumed Passive Diffusion into Extracellular Space, no gene assigned.
- S-adenosylmethioninamine [cytosol] → S-adenosylmethioninamine [extracellular]. Assumed Passive Diffusion into Extracellular Space, no gene assigned. PMID 12031851. Closed in the default model.
- L-xylulose [cytosol] ⇌ L-xylulose [extracellular]. Assumed Passive Diffusion into Extracellular Space, no gene assigned.
- D-xylulose [cytosol] ⇌ D-xylulose [extracellular]. Assumed Passive Diffusion into Extracellular Space, no gene assigned.
- D-gluconic acid [cytosol] ⇌ D-gluconic acid [extracellular]. Assumed Passive Diffusion into Extracellular Space, no gene assigned.
- malonic-dialdehyde [cytosol] ⇌ malonic-dialdehyde [extracellular]. Assumed Passive Diffusion into Extracellular Space, no gene assigned. PMID 7132582.
- imidazole-4-acetate [extracellular] ⇌ imidazole-4-acetate [cytosol]. Assumed Passive Diffusion into Extracellular Space, no gene assigned.
- sphinganine [extracellular] ⇌ sphinganine [cytosol]. Passive Diffusion into Extracellular Space, no gene assigned. PMID 16009329, 25133174.
- sphinganine [cytosol] ⇌ sphinganine [endoplasmic reticulum]. MAR08737, no gene assigned.
- 2-arachidonoylglycerol [cytosol] ⇌ 2-arachidonoylglycerol [extracellular]. Assumed Passive Diffusion into Extracellular Space, no gene assigned. PMID 16808043, 25817877.
- 12,13-hydroxyoctadec-9(z)-enoate [cytosol] + ATP [cytosol] + H2O [cytosol] → ADP [cytosol] + H+ [cytosol] + Pi [cytosol] + 12,13-hydroxyoctadec-9(z)-enoate [extracellular]. Transport (ATP-Dependent) into Extracellular Space, no gene assigned. PMID 9831619, 5555776, 23104810.
- 9,10-hydroxyoctadec-12(Z)-enoate [cytosol] + ATP [cytosol] + H2O [cytosol] → ADP [cytosol] + H+ [cytosol] + Pi [cytosol] + 9,10-hydroxyoctadec-12(Z)-enoate [extracellular]. Transport (ATP-Dependent) into Extracellular Space, no gene assigned. PMID 9831619, 5555776, 23104810.
- fructose-1,6-bisphosphate [cytosol] ⇌ fructose-1,6-bisphosphate [extracellular]. Transport to Extracellular Space, no gene assigned.
- cocaine [extracellular] ⇌ cocaine [cytosol]. Transport of Cocaine, no gene assigned.
- cocaine [cytosol] → cocaine [endoplasmic reticulum]. Transport of Cocaine, Endoplasmic Reticulum, no gene assigned. Closed in the default model.
- 5-amino-2-oxopentanoic acid [peroxisome] ⇌ 5-amino-2-oxopentanoic acid [cytosol]. Transport of 5-Amino-2-Oxopentanoic Acid, Peroxisome, no gene assigned.
- 5-amino-2-oxopentanoic acid [cytosol] ⇌ 5-amino-2-oxopentanoic acid [extracellular]. Transport of 5-Amino-2-Oxopentanoic Acid, Extracellular, no gene assigned.
- lanosterol [endoplasmic reticulum] → lanosterol [cytosol]. Transport of Lanosterol, Endoplasmic Reticulum, no gene assigned. Closed in the default model.
- lanosterol [cytosol] → lanosterol [extracellular]. Transport of Lanosterol, no gene assigned. PMID 10998465.
- Dopamine 4-O-Sulphate [cytosol] → Dopamine 4-O-Sulphate [extracellular]. Dopamine 4-0-Sulfate Transport (Diffusion), no gene assigned. PMID 23826355.
- ATP [cytosol] + H2O [cytosol] + Dopamine-4-O-Glucuronide [cytosol] → ADP [cytosol] + H+ [cytosol] + Pi [cytosol] + Dopamine-4-O-Glucuronide [extracellular]. Dopamine 4-O-Glucuronide Transport (EC 3.6.3.44), encoded by ABCC1. Closed in the default model.
- ATP [cytosol] + H2O [cytosol] + Dopamine-3-O-Glucuronide [cytosol] → ADP [cytosol] + H+ [cytosol] + Pi [cytosol] + Dopamine-3-O-Glucuronide [extracellular]. Dopamine 3-O-Glucuronide Transport (EC 3.6.3.44), encoded by ABCC1. PMID 8640791. Closed in the default model.
- 5-S-glutathionyl-L-dopa [cytosol] + ATP [cytosol] + H2O [cytosol] → ADP [cytosol] + H+ [cytosol] + Pi [cytosol] + 5-S-glutathionyl-L-dopa [extracellular]. Transport of 5-S-Glutathionyl-L-Dopa (EC 3.6.3.44), encoded by RALBP1 or ABCC1. PMID 9164836. Closed in the default model.
- 5-S-cysteinyldopa [cytosol] → 5-S-cysteinyldopa [extracellular]. Transport of 5-S-Cysteinyldopa, no gene assigned. Closed in the default model.
- ATP [cytosol] + H2O [cytosol] + 4-S-Glutathionyl-5,6-Dihydroxyindoline [cytosol] → ADP [cytosol] + H+ [cytosol] + Pi [cytosol] + 4-S-Glutathionyl-5,6-Dihydroxyindoline [extracellular]. Transport of 4-S-Glutathionyl-5, 6-Dihydroxyindoline, no gene assigned. Closed in the default model.
- 5-S-Cysteinyldopamine [cytosol] → 5-S-Cysteinyldopamine [extracellular]. Transport of 5-S-Cysteinyldopamine, no gene assigned. Closed in the default model.
- 5-S-glutathionyl-dopamine [cytosol] + ATP [cytosol] + H2O [cytosol] → ADP [cytosol] + H+ [cytosol] + Pi [cytosol] + 5-S-glutathionyl-dopamine [extracellular]. Transport of 5-S-Glutathionyl-Dopamine (EC 3.6.3.44), encoded by RALBP1 or ABCC1. Closed in the default model.
- 6,7-dihydroxy-1,2,3,4-tetrahydroisoquinoline [cytosol] → 6,7-dihydroxy-1,2,3,4-tetrahydroisoquinoline [extracellular]. Transport of 6, 7-Dihydroxy-1, 2, 3, 4-Tetrahydroisoquinoline, no gene assigned. PMID 8420138. Closed in the default model.
- 1,2-dehydrosalsolinol [cytosol] ⇌ 1,2-dehydrosalsolinol [extracellular]. Transport of 6, 7-Dihydroxy-1, 2, 3, 4-Tetrahydroisoquinoline, no gene assigned. PMID 8420138.
- GA1 [extracellular] → GA1 [lysosome]. Ganglioside Ga1 (Asialo Gm1) Endocytosis, no gene assigned.
- Galactosyl Glucosyl Ceramide [extracellular] → Galactosyl Glucosyl Ceramide [Golgi apparatus]. Lactosylceramide Endocytosis, no gene assigned. Closed in the default model.
- Galactosyl Glucosyl Ceramide [extracellular] → Galactosyl Glucosyl Ceramide [lysosome]. Lactosylceramide Endocytosis, no gene assigned. Closed in the default model.
- GD3 [extracellular] → GD3 [Golgi apparatus]. Ganglioside Gd3 Endocytosis, no gene assigned.
- GD3 [extracellular] → GD3 [lysosome]. Ganglioside Gd3 Endocytosis, no gene assigned. Closed in the default model.
- GD3 [lysosome] → GD3 [cytosol]. Transport of Gd3, Lysosomal, no gene assigned.
- Ganglioside Gm1 [extracellular] → Ganglioside Gm1 [lysosome]. Ganglioside Gm1 Endocytosis, no gene assigned.
- GM2 [extracellular] → GM2 [Golgi apparatus]. Ganglioside Gm2 Endocytosis, no gene assigned.
- GM2 [extracellular] → GM2 [lysosome]. Ganglioside Gm2 Endocytosis, no gene assigned. Closed in the default model.
- 19-hydroxytestosterone [cytosol] ⇌ 19-hydroxytestosterone [endoplasmic reticulum]. Omega Hydroxy Testosterone Transport, no gene assigned.
- UDP-galactose [cytosol] → UDP-galactose [nucleus]. UDPgalactose Transport (Nuclear), no gene assigned. Closed in the default model.
- UDP-galactose [cytosol] → UDP-galactose [endoplasmic reticulum]. UDPgalactose Transport, Endoplasmatic Reticulum, no gene assigned. Closed in the default model.
- (9Z,12Z,15Z,18Z)-tetracosatetraenoyl-CoA [cytosol] ⇌ (9Z,12Z,15Z,18Z)-tetracosatetraenoyl-CoA [mitochondria]. Fatty Acid Intracellular Transport, Mitochondrial, no gene assigned.
- (6Z,9Z,12Z,15Z,18Z)-tetracosapentaenoyl-CoA [cytosol] ⇌ (6Z,9Z,12Z,15Z,18Z)-tetracosapentaenoyl-CoA [mitochondria]. Fatty Acid Intracellular Transport, Mitochondrial, no gene assigned.
- (9Z,12Z,15Z,18Z,21Z)-tetracosapentaenoyl-CoA [cytosol] ⇌ (9Z,12Z,15Z,18Z,21Z)-tetracosapentaenoyl-CoA [mitochondria]. Fatty Acid Intracellular Transport, Mitochondrial, no gene assigned.
- 3,4-Dihydroxyphenylethanol [extracellular] ⇌ 3,4-Dihydroxyphenylethanol [cytosol]. Transport of 3, 4-Dihydroxyphenylethanol via Passive Diffusion, no gene assigned.
- D-galactosyl-N-acylsphingosine [cytosol] → D-galactosyl-N-acylsphingosine [endoplasmic reticulum]. Galactocerebroside Intracellular Transport, no gene assigned. Closed in the default model.
- D-galactosyl-N-acylsphingosine [cytosol] → D-galactosyl-N-acylsphingosine [nucleus]. Galactocerebroside Intracellular Transport, no gene assigned. Closed in the default model.
- ceramide pool [cytosol] → ceramide pool [nucleus]. Ceramide Transport Protei, no gene assigned. Closed in the default model.
- GD1a [Golgi apparatus] → GD1a [cytosol]. Transport of Gd1A, no gene assigned. Closed in the default model.
- ADP [Golgi apparatus] + ATP [cytosol] → ADP [cytosol] + ATP [Golgi apparatus]. ADP/ATP Transporter, Golgi, no gene assigned. Closed in the default model.
- GD1b [cytosol] ⇌ GD1b [lysosome]. Transport of Gd1B, no gene assigned.
- PAP [lysosome] → PAP [cytosol]. Adenosine 3', 5'-Bisphosphate Lysosome Transport, no gene assigned.
- ATP [cytosol] + H2O [cytosol] + Cholic acid-24glucuronide, CA-24G [cytosol] → ADP [cytosol] + H+ [cytosol] + Pi [cytosol] + Cholic acid-24glucuronide, CA-24G [extracellular]. Glucuronidated bile acid excretion (CA-24G), encoded by ABCC2 or ABCC3 or ABCG2. PMID 10529008, 25210150. Closed in the default model.
- Cholic acid-24glucuronide, CA-24G [cytosol] → Cholic acid-24glucuronide, CA-24G [endoplasmic reticulum]. Glucuronidated Compound Transport (CA-24G), no gene assigned. Closed in the default model.
- ATP [cytosol] + H2O [cytosol] + Chenodeoxycholic acid-24glucuronide, CDCA-24G [cytosol] → ADP [cytosol] + H+ [cytosol] + Pi [cytosol] + Chenodeoxycholic acid-24glucuronide, CDCA-24G [extracellular]. Glucuronidated bile acid excretion (CDCA-24G), encoded by ABCC2 or ABCB11 or ABCC3 or ABCG2. PMID 10529008, 25210150. Closed in the default model.
- Chenodeoxycholic acid-24glucuronide, CDCA-24G [cytosol] → Chenodeoxycholic acid-24glucuronide, CDCA-24G [endoplasmic reticulum]. Glucuronidated Compound Transport (CDCA-24G), no gene assigned. Closed in the default model.
- ATP [cytosol] + H2O [cytosol] + Chenodeoxycholic acid-3glucuronide, CDCA-3G [cytosol] → ADP [cytosol] + H+ [cytosol] + Pi [cytosol] + Chenodeoxycholic acid-3glucuronide, CDCA-3G [extracellular]. Glucuronidated bile acid excretion (CDCA-3G), encoded by ABCC2 or ABCB11 or ABCC3 or ABCG2. PMID 10529008, 25210150. Closed in the default model.
- Chenodeoxycholic acid-3glucuronide, CDCA-3G [cytosol] → Chenodeoxycholic acid-3glucuronide, CDCA-3G [endoplasmic reticulum]. Glucuronidated Compound Transport (CDCA-3G), no gene assigned. Closed in the default model.
- ATP [cytosol] + H2O [cytosol] + Deoxycholic acid-24glucuronide, CDA-24G [cytosol] → ADP [cytosol] + H+ [cytosol] + Pi [cytosol] + Deoxycholic acid-24glucuronide, CDA-24G [extracellular]. Glucuronidated bile acid excretion (DCA-24g), encoded by ABCC2 or ABCB11 or ABCC3 or ABCG2. PMID 10529008, 25210150. Closed in the default model.
- Deoxycholic acid-24glucuronide, CDA-24G [cytosol] → Deoxycholic acid-24glucuronide, CDA-24G [endoplasmic reticulum]. Glucuronidated Compound Transport (DCA-24g), no gene assigned. Closed in the default model.
- ATP [cytosol] + H2O [cytosol] + Deoxycholic acid-3glucuronide, CDA-3G [cytosol] → ADP [cytosol] + H+ [cytosol] + Pi [cytosol] + Deoxycholic acid-3glucuronide, CDA-3G [extracellular]. Glucuronidated bile acid excretion (DCA-3G), encoded by ABCC2 or ABCB11 or ABCC3 or ABCG2. PMID 10529008, 25210150. Closed in the default model.
- Deoxycholic acid-3glucuronide, CDA-3G [cytosol] → Deoxycholic acid-3glucuronide, CDA-3G [endoplasmic reticulum]. Glucuronidated Compound Transport (DCA-3G), no gene assigned. Closed in the default model.
- ATP [cytosol] + H2O [cytosol] + Hyocholic acid-24glucuronide, HCA-24G [cytosol] → ADP [cytosol] + H+ [cytosol] + Pi [cytosol] + Hyocholic acid-24glucuronide, HCA-24G [extracellular]. Glucuronidated bile acid excretion (HCA-24G), encoded by ABCC2 or ABCB11 or ABCC3 or ABCG2. PMID 10529008, 25210150. Closed in the default model.
- Hyocholic acid-24glucuronide, HCA-24G [cytosol] → Hyocholic acid-24glucuronide, HCA-24G [endoplasmic reticulum]. Glucuronidated Compound Transport (HCA-24G), no gene assigned. Closed in the default model.
- ATP [cytosol] + H2O [cytosol] + Hyocholic acid-6glucuronide, HCA-6G [cytosol] → ADP [cytosol] + H+ [cytosol] + Pi [cytosol] + Hyocholic acid-6glucuronide, HCA-6G [extracellular]. Glucuronidated bile acid excretion (HCA-6G), encoded by ABCC2 or ABCB11 or ABCC3 or ABCG2. PMID 10529008, 25210150. Closed in the default model.
- Hyocholic acid-6glucuronide, HCA-6G [cytosol] → Hyocholic acid-6glucuronide, HCA-6G [endoplasmic reticulum]. Glucuronidated Compound Transport (HCA-6G), no gene assigned. Closed in the default model.
- ATP [cytosol] + H2O [cytosol] + Hyodeoxycholic acid-24glucuronide, HDCA-24G [cytosol] → ADP [cytosol] + H+ [cytosol] + Pi [cytosol] + Hyodeoxycholic acid-24glucuronide, HDCA-24G [extracellular]. Glucuronidated bile acid excretion (HDCA-24G), encoded by ABCC2 or ABCB11 or ABCC3 or ABCG2. PMID 10529008, 25210150. Closed in the default model.
- Hyodeoxycholic acid-24glucuronide, HDCA-24G [cytosol] → Hyodeoxycholic acid-24glucuronide, HDCA-24G [endoplasmic reticulum]. Glucuronidated Compound Transport (HDCA-24G), no gene assigned. Closed in the default model.
- ATP [cytosol] + H2O [cytosol] + Hyodeoxycholic acid-6glucuronide, HDCA-6G [cytosol] → ADP [cytosol] + H+ [cytosol] + Pi [cytosol] + Hyodeoxycholic acid-6glucuronide, HDCA-6G [extracellular]. Glucuronidated bile acid excretion (HDCA-6G), encoded by ABCC2 or ABCB11 or ABCC3 or ABCG2. PMID 10529008, 25210150. Closed in the default model.
- Hyodeoxycholic acid-6glucuronide, HDCA-6G [cytosol] → Hyodeoxycholic acid-6glucuronide, HDCA-6G [endoplasmic reticulum]. Glucuronidated Compound Transport (HDCA-6G), no gene assigned. Closed in the default model.
- ATP [cytosol] + H2O [cytosol] + Lithocholic acid-24glucuronide, CDCA-24G [cytosol] → ADP [cytosol] + H+ [cytosol] + Pi [cytosol] + Lithocholic acid-24glucuronide, CDCA-24G [extracellular]. Glucuronidated bile acid excretion (LCA-24G), encoded by ABCC2 or ABCB11 or ABCC3 or ABCG2. PMID 10529008, 25210150. Closed in the default model.
- Lithocholic acid-24glucuronide, CDCA-24G [cytosol] → Lithocholic acid-24glucuronide, CDCA-24G [endoplasmic reticulum]. Glucuronidated Compound Transport (LCA-24G), no gene assigned. Closed in the default model.
- ATP [cytosol] + H2O [cytosol] + Lithocholic acid-3glucuronide, CDCA-3G [cytosol] → ADP [cytosol] + H+ [cytosol] + Pi [cytosol] + Lithocholic acid-3glucuronide, CDCA-3G [extracellular]. Glucuronidated bile acid excretion (LCA-3G), encoded by ABCC2 or ABCB11 or ABCC3 or ABCG2. PMID 10529008, 25210150. Closed in the default model.
- Lithocholic acid-3glucuronide, CDCA-3G [cytosol] → Lithocholic acid-3glucuronide, CDCA-3G [endoplasmic reticulum]. Glucuronidated Compound Transport (LCA-3G), no gene assigned. Closed in the default model.
- hyodeoxycholate [cytosol] → hyodeoxycholate [endoplasmic reticulum]. Bile salt transport (hyodeoxycholic acid), no gene assigned. PMID 15975683. Closed in the default model.
- 1-alpha,25-dihydroxyvitamin D2 [mitochondria] → 1-alpha,25-dihydroxyvitamin D2 [cytosol]. 1A25HVITD2tm, no gene assigned. Closed in the default model.
- 1-alpha,25-dihydroxyvitamin D2 [cytosol] → 1-alpha,25-dihydroxyvitamin D2 [extracellular]. 1A25HVITD2t, no gene assigned. Closed in the default model.
- H+ [inner mitochondria] → H+ [mitochondria]. Htmi, encoded by SLC25A14 or UCP1 or SLC25A27 or UCP3 or UCP2. Closed in the default model.
- biomass [cytosol] → biomass [extracellular]. MAR10023, no gene assigned.
- acyl-CoA pool [cytosol] ⇌ acyl-CoA pool [peroxisome]. acyl-CoA pool transport (Cytosol to Peroxisome), no gene assigned.
- TAG-chylomicron pool [cytosol] → TAG-chylomicron pool [extracellular]. TAG-chylomicron pool transport (Cytosol to Extracellular), no gene assigned.
- TAG-chylomicron pool [cytosol] ⇌ TAG-chylomicron pool [lysosome]. TAG-chylomicron pool transport (Cytosol to Lysosome), no gene assigned.
- 1,2-diacylglycerol-LD-PC pool [cytosol] ⇌ 1,2-diacylglycerol-LD-PC pool [Golgi apparatus]. 1,2-diacylglycerol-LD-PC pool transport(Cytosol to Golgi apparatus), no gene assigned.
- 1,2-diacylglycerol-LD-PC pool [cytosol] → 1,2-diacylglycerol-LD-PC pool [nucleus]. 1,2-diacylglycerol-LD-PC pool transport(Cytosol to Nucleus), no gene assigned. Closed in the default model.
- 1,2-diacylglycerol-LD-PC pool [cytosol] → 1,2-diacylglycerol-LD-PC pool [extracellular]. 1,2-diacylglycerol-LD-PC pool transport(Cytosol to Extracellular), no gene assigned. Closed in the default model.
- 1,2-diacylglycerol-LD-PI pool [cytosol] → 1,2-diacylglycerol-LD-PI pool [nucleus]. 1,2-diacylglycerol-LD-PI pool transport(Cytosol to Extracellular), no gene assigned. Closed in the default model.
- CDP-diacylglycerol-CL pool [cytosol] ⇌ CDP-diacylglycerol-CL pool [mitochondria]. CDP-diacylglycerol-CL pool transport(Cytosol to Mitochondria), no gene assigned.
- fatty acid-chylomicron pool [cytosol] → fatty acid-chylomicron pool [extracellular]. fatty acid-chylomicron pool transport(Cytosol to Extracellular), no gene assigned. Closed in the default model.
- fatty acid-VLDL pool [cytosol] → fatty acid-VLDL pool [extracellular]. fatty acid-VLDL pool transport(Cytosol to Extracellular), no gene assigned. Closed in the default model.
- phosphatidate-LD-PI pool [cytosol] → phosphatidate-LD-PI pool [mitochondria]. phosphatidate-LD-PI pool transport(Cytosol to Mitochondria), no gene assigned. Closed in the default model.
- phosphatidate-LD-PI pool [cytosol] ⇌ phosphatidate-LD-PI pool [endoplasmic reticulum]. phosphatidate-LD-PI pool transport(Cytosol to Endoplasmic reticulum), no gene assigned.
- [protein] [cytosol] ⇌ [protein] [endoplasmic reticulum]. protein transport (Cytosol to Endoplasmic reticulum), no gene assigned.
- N-formyl-L-glutamate [cytosol] → N-formyl-L-glutamate [extracellular]. N-formyl-L-glutamate transport (Cytosol to Extracellular), no gene assigned. Closed in the default model.
- ATP [cytosol] + H2O [cytosol] + taurodehydrocholic acid [cytosol] → ADP [cytosol] + H+ [cytosol] + Pi [cytosol] + taurodehydrocholic acid [extracellular]. MAR10100, encoded by ABCB11 or ABCC3. PMID 17404808, 19498215. Closed in the default model.
- ATP [cytosol] + H2O [cytosol] + taurohyocholic acid [cytosol] → ADP [cytosol] + H+ [cytosol] + Pi [cytosol] + taurohyocholic acid [extracellular]. MAR10101, encoded by ABCB11 or ABCC3. PMID 17404808, 19498215. Closed in the default model.
- ATP [cytosol] + H2O [cytosol] + glycohyocholic acid [cytosol] → ADP [cytosol] + H+ [cytosol] + Pi [cytosol] + glycohyocholic acid [extracellular]. MAR10102, encoded by ABCB11 or ABCC3. PMID 17404808, 19498215. Closed in the default model.
- ATP [cytosol] + H2O [cytosol] + glycodehydrocholic acid [cytosol] → ADP [cytosol] + H+ [cytosol] + Pi [cytosol] + glycodehydrocholic acid [extracellular]. MAR10109, encoded by ABCB11 or ABCC3. PMID 17404808, 19498215. Closed in the default model.
- ATP [cytosol] + H2O [cytosol] + tauro-omega-muricholic acid [cytosol] → ADP [cytosol] + H+ [cytosol] + Pi [cytosol] + tauro-omega-muricholic acid [extracellular]. MAR10117, encoded by ABCB11 or ABCC3. PMID 17404808, 19498215. Closed in the default model.
- ATP [cytosol] + H2O [cytosol] + glycohyodeoxycholic acid [cytosol] → ADP [cytosol] + H+ [cytosol] + Pi [cytosol] + glycohyodeoxycholic acid [extracellular]. MAR10126, encoded by ABCB11 or ABCC3. PMID 17404808, 19498215. Closed in the default model.
- activation-ppara [nucleus] → activation-ppara [cytosol]. MAR00025, encoded by ME1 or TRIB3 or SULT2A1 or HMGCS1 or G0S2 or SLC27A1 or GLIPR1 or RGL1 or TNFRSF21 or TIAM2 or PLIN2 or NPAS2 or TXNRD1. PMID 12505311, 14999402, 19710929, 17604218, 16476485, 18288277, 16503871, 10529898, 11330046. Closed in the default model.
- activation-ppara [cytosol] → activation-ppara [nucleus]. MAR00030, encoded by PDK4 or ABCB4 or FAS or SREBF1 or SCD or PLTP or SULT2A1 or CBX1 or CPT1A or APOA5 or EHHADH or ACADM or APOA1 or SLC27A1 or HMGCS2 or FADS2 or CD36 or MTTP or PLIN2 or FADS1 or ACSL1 or UGT2B4 or CPT2 or APOA2 or ACOX1 or FABP1 or ABCA1 or PLIN1 or PEX11A or SLC27A4 or GPD1 or ANGPTL4 or FASN or LPL or CIDEA or PNPLA2 or DGAT1 or PDIA2 or CYP4A11 or ACACA. PMID 12505311, 14999402, 19710929, 17604218, 16476485, 18288277, 16503871, 10529898, 11330046. Closed in the default model.
- 7alpha,12alpha-dihydroxycholest-4-en-3-one [endoplasmic reticulum] + ATP [endoplasmic reticulum] + H2O [endoplasmic reticulum] → 7alpha,12alpha-dihydroxycholest-4-en-3-one [cytosol] + ADP [endoplasmic reticulum] + H+ [endoplasmic reticulum] + Pi [endoplasmic reticulum]. MAR01592, no gene assigned. PMID 12543708. Closed in the default model.
- 7alpha,12alpha-dihydroxycholest-4-en-3-one [cytosol] → 7alpha,12alpha-dihydroxycholest-4-en-3-one [endoplasmic reticulum]. MAR01593, no gene assigned. PMID 12543708. Closed in the default model.
- 7alpha,12alpha-dihydroxycholest-4-en-3-one [cytosol] + ATP [cytosol] + H2O [cytosol] → ADP [cytosol] + H+ [cytosol] + Pi [cytosol] + 7alpha,12alpha-dihydroxycholest-4-en-3-one [extracellular]. Transport of 7Alpha, 12Alpha-Dihydroxycholest-4-En-3-One, Active Transport, encoded by ABCB11 or ABCC3 or ABCC11. PMID 19498215. Closed in the default model.
- guanidine [cytosol] → guanidine [extracellular]. MAR09581, encoded by SLC22A3 or SLC22A1. Closed in the default model.
- guanidine [extracellular] + H+ [extracellular] → guanidine [cytosol] + H+ [cytosol]. MAR09582, encoded by SLC47A1 or SLC47A2. Closed in the default model.
- metformin [cytosol] → metformin [extracellular]. MAR09583, encoded by SLC22A2 or SLC22A1. Closed in the default model.
- H+ [extracellular] + metformin [extracellular] → H+ [cytosol] + metformin [cytosol]. MAR09584, encoded by SLC47A1 or SLC47A2. Closed in the default model.
- cholesterol [cytosol] → cholesterol [extracellular]. MAR00018, encoded by NPC1L1. Closed in the default model.
- cholesterol-ester pool [extracellular] → cholesterol-ester pool [lysosome]. MAR00019, encoded by SCARB1. Closed in the default model.
- cholesterol-ester pool [lysosome] → cholesterol-ester pool [endoplasmic reticulum]. MAR03597, no gene assigned.
- cholesterol-ester pool [cytosol] ⇌ cholesterol-ester pool [endoplasmic reticulum]. MAR00020, no gene assigned.
- glycerol [cytosol] → glycerol [extracellular]. MAR00444, encoded by AQP7 or AQP3 or AQP7B. PMID 9124577. Closed in the default model.
- glycerol [extracellular] + H2O [extracellular] ⇌ glycerol [cytosol] + H2O [cytosol]. Water And Glycerol Transport by Aqp, encoded by AQP9 or AQP10 or AQP7 or AQP3.
- glycerol [cytosol] ⇌ glycerol [mitochondria]. MAR00446, no gene assigned. PMID 9124577.
- ATP [cytosol] + H2O [cytosol] + PE-LD pool [cytosol] → ADP [cytosol] + H+ [cytosol] + PE-LD pool [extracellular] + Pi [cytosol]. MAR00469, no gene assigned. PMID 12663868, 16622704, 17404808. Closed in the default model.
- ATP [cytosol] + H2O [cytosol] + PE-LD pool [extracellular] → ADP [cytosol] + H+ [cytosol] + PE-LD pool [cytosol] + Pi [cytosol]. Phosphatidylethanolamine Flippase (EC 3.6.3.1), encoded by ABCB4 or ATP8A1 or ATP10A. PMID 10198212, 10856717, 11353404. Closed in the default model.
- PE-LD pool [cytosol] → PE-LD pool [mitochondria]. MAR08528, no gene assigned. Closed in the default model.
- PE-LD pool [cytosol] → PE-LD pool [endoplasmic reticulum]. MAR00464, no gene assigned. Closed in the default model.
- ATP [cytosol] + H2O [cytosol] + PE-LD pool [cytosol] → ADP [cytosol] + H+ [cytosol] + PE-LD pool [mitochondria] + Pi [cytosol]. Phosphatidylethanolamine Flippase (EC 3.6.3.1), encoded by ATP8A1 or ATP10A. PMID 10198212, 10856717, 11353404. Closed in the default model.
- PE-LD pool [extracellular] → PE-LD pool [cytosol]. Phosphatidylethanolamine Transport (EC 2.3.1.12), no gene assigned. PMID 11591435, 12814641, 15599942, 1679347, 7487879, 8188243. Closed in the default model.
- ATP [endoplasmic reticulum] + cholesterol [endoplasmic reticulum] + H2O [endoplasmic reticulum] → ADP [endoplasmic reticulum] + cholesterol [cytosol] + H+ [endoplasmic reticulum] + Pi [endoplasmic reticulum]. MAR01910, no gene assigned. PMID 15209530. Closed in the default model.
- ATP [cytosol] + cholesterol [cytosol] + H2O [cytosol] → ADP [cytosol] + cholesterol [extracellular] + H+ [cytosol] + Pi [cytosol]. MAR01911, encoded by (ABCG5 and ABCG8) or ABCA1 or ABCG1. PMID 12663868, 16622704, 17404808. Closed in the default model.
- cholesterol + PAPS → cholesterol-sulfate + H+ + PAP in the cytosol. MAR01919 (EC 2.8.2.2), encoded by SULT2B1 or SULT1A3.
- cholesterol-sulfate [cytosol] ⇌ cholesterol-sulfate [endoplasmic reticulum]. MAR07949, no gene assigned.
- cholesterol-sulfate [cytosol] → cholesterol-sulfate [extracellular]. Transport of Cholesterol Sulfate, Extracellular Space, within Lipoproteins, no gene assigned. PMID 10998465.
- cholesterol [cytosol] → cholesterol [mitochondria]. MAR01915, no gene assigned. Closed in the default model.
- cholesterol [lysosome] ⇌ cholesterol [mitochondria]. MAR05046, encoded by STARD3.
- cholesterol [endoplasmic reticulum] ⇌ cholesterol [mitochondria]. Cholesterol Intracellular Transport, no gene assigned. PMID 12370263, 12770731.
- cholesterol [cytosol] ⇌ cholesterol [lysosome]. MAR01917, encoded by HDLBP or NPC1.
- cholesterol [lysosome] → cholesterol [endoplasmic reticulum]. MAR05045, no gene assigned. Closed in the default model.
- ATP [endoplasmic reticulum] + cholesterol [endoplasmic reticulum] + H2O [endoplasmic reticulum] → ADP [endoplasmic reticulum] + cholesterol [extracellular] + H+ [endoplasmic reticulum] + Pi [endoplasmic reticulum]. ATP-Binding Cassette (ABC) Tcdb:3.A.1.204.5, encoded by ABCG5 and ABCG8. PMID 15209530. Closed in the default model.
- cholesterol [cytosol] ⇌ cholesterol [Golgi apparatus]. MAR01916, encoded by HDLBP or NPC1.
- ATP [cytosol] + cholesterol [Golgi apparatus] + H2O [cytosol] → ADP [cytosol] + cholesterol [cytosol] + H+ [cytosol] + Pi [cytosol]. MAR08661, encoded by ABCA1.
- cholesterol [cytosol] → cholesterol [endoplasmic reticulum]. MAR01530, no gene assigned. Closed in the default model.
- fructose [cytosol] → fructose [extracellular]. MAR04321, encoded by SLC2A9 or SLC2A11 or SLC2A8 or SLC2A5 or SLC2A2 or SLC2A7. PMID 12750891. Closed in the default model.
- fructose [extracellular] + Na+ [extracellular] → fructose [cytosol] + Na+ [cytosol]. MAR08872, encoded by SLC5A9.
- adenosine [cytosol] + inosine [extracellular] ⇌ adenosine [extracellular] + inosine [cytosol]. MAR04844 (EC 2.3.1.85), encoded by FASN. PMID 1550832, 8438778.
- adenosine [extracellular] + Na+ [extracellular] → adenosine [cytosol] + Na+ [cytosol]. MAR04845, encoded by SLC28A2 or SLC28A1 or SLC28A3. PMID 12856181, 10772724. Closed in the default model.
- adenosine [cytosol] → adenosine [extracellular]. MAR05032, encoded by SLC29A1 or SLC29A4 or SLC29A2. PMID 12838422, 12006583, 14747464, 16595656, 17187757, 17279066, 7479738. Closed in the default model.
- adenosine [extracellular] + 2 Na+ [extracellular] → adenosine [cytosol] + 2 Na+ [cytosol]. MAR06355, encoded by SLC28A3. PMID 12856181. Closed in the default model.
- adenosine [cytosol] → adenosine [mitochondria]. MAR05031, encoded by SLC29A1. PMID 12838422, 12006583, 14747464, 16595656, 17187757, 17279066, 7479738. Closed in the default model.
- adenosine [cytosol] → adenosine [lysosome]. MAR07714, encoded by SLC29A3. Closed in the default model.
- adenosine [extracellular] + H+ [extracellular] ⇌ adenosine [cytosol] + H+ [cytosol]. Adenosine Transport Cnt3, encoded by SLC29A4 or SLC28A3.
- inosine [cytosol] → inosine [extracellular]. MAR05042, encoded by SLC29A1 or SLC29A2. PMID 12838422, 12006583, 14747464, 16595656, 17187757, 17279066, 7479738. Closed in the default model.
- inosine [extracellular] + Na+ [extracellular] → inosine [cytosol] + Na+ [cytosol]. MAR06353, encoded by SLC28A2 or SLC28A3. PMID 12856181, 10772724. Closed in the default model.

Subsystem: Transport reactions